AGORA 1.03 Vibrio parahaemolyticus RIMD 2210633: Pyrimidine synthesis
Organism: Vibrio parahaemolyticus RIMD 2210633
24 reactions and 18 genes.

reaction | equation | compartment | EC | gene rule | PMID
Carbamoyl-Phosphate Synthase (Glutamine-Hydrolysing) | 2 ATP + L-glutamine + H2O + Bicarbonate → 2 ADP + Carbamoyl phosphate + L-glutamate(1-) + 2 H+ + phosphate | cytosol | 6.3.5.5 | 223926.1.peg.470 or 223926.1.peg.471 | -
aspartate carbamoyltransferase | L-aspartate(1-) + Carbamoyl phosphate → N-Carbamoyl-L-aspartate + H+ + phosphate | cytosol | 2.1.3.2 | 223926.1.peg.2654 | -
Dihydroorotase | (S)-dihydroorotate + H2O ⇌ N-Carbamoyl-L-aspartate + H+ | cytosol | 3.5.2.3 | 223926.1.peg.3487 | -
CTP Synthase (Glutamine) | ATP + L-glutamine + H2O + UTP → ADP + CTP + L-glutamate(1-) + 2 H+ + phosphate | cytosol | 6.3.4.2 | 223926.1.peg.2562 | -
dihydoorotic acid dehydrogenase (quinone8) | (S)-dihydroorotate + Ubiquinone-8 → Orotate + Ubiquinol-8 | cytosol | - | 223926.1.peg.1600 | -
Orotidine-5-phosphate pyrophosphate phosphoribosyltransferase | Orotate + 5-Phospho-alpha-D-ribose 1-diphosphate → Orotidine 5-phosphate + Diphosphate | cytosol | - | 223926.1.peg.178 | -
Orotidine-5-Phosphate Decarboxylase | H+ + Orotidine 5-phosphate → CO2 + UMP | cytosol | 4.1.1.23 | 223926.1.peg.2026 | -
dihydroorotic acid (menaquinone-8) | (S)-dihydroorotate + Menaquinone 8 → Menaquinol 8 + Orotate | cytosol | - | 223926.1.peg.1600 | -
thymidine kinase GTPThymidine | GTP + Thymidine → dTMP + GDP + H+ | cytosol | - | - | -
Uridine Kinase (ATP:Uridine) | ATP + Uridine → ADP + H+ + UMP | cytosol | 2.7.1.213, 2.7.1.48 | g.421.peg.1841 | -
cytidine kinase (dCTP:Cytidine) | Cytidine + dCTP → CMP + dCDP + H+ | cytosol | - | g.421.peg.1841 | -
cytidine kinase (dUTP:Cytidine) | Cytidine + dUTP → CMP + dUDP + H+ | cytosol | - | g.421.peg.1841 | -
cytidine kinase (dATP:Cytidine) | Cytidine + dATP → CMP + dADP + H+ | cytosol | - | g.421.peg.1841 | -
cytidine kinase (dGTP:Cytidine) | Cytidine + dGTP → CMP + dGDP + H+ | cytosol | - | g.421.peg.1841 | -
cytidine kinase (dTTP:Cytidine) | Cytidine + dTTP → CMP + dTDP + H+ | cytosol | - | g.421.peg.1841 | -
uridine kinase (GTP:Uridine) | GTP + Uridine → GDP + H+ + UMP | cytosol | 2.7.1.48 | g.421.peg.1841 | -
Urik3 | ITP(3-) + Uridine → H+ + IDP(3-) + UMP | cytosol | 2.7.1.48 | g.421.peg.1841 | -
uridine kinase (UTP:Uridine) | Uridine + UTP → H+ + UDP + UMP | cytosol | - | g.421.peg.1841 | -
uridine kinase (dCTP:Uridine) | dCTP + Uridine → dCDP + H+ + UMP | cytosol | - | g.421.peg.1841 | -
uridine kinase (dUTP:Uridine) | dUTP + Uridine → dUDP + H+ + UMP | cytosol | - | g.421.peg.1841 | -
uridine kinase (dATP:Uridine) | dATP + Uridine → dADP + H+ + UMP | cytosol | - | g.421.peg.1841 | -
uridine kinase (dGTP:Uridine) | dGTP + Uridine → dGDP + H+ + UMP | cytosol | - | g.421.peg.1841 | -
uridine kinase (dTTP:Uridine) | dTTP + Uridine → dTDP + H+ + UMP | cytosol | - | g.421.peg.1841 | -
yUMP synthetase | alpha-D-Ribose 5-phosphate + uracil ⇌ H2O + Pseudouridine 5-phosphate | cytosol | - | (g.421.peg.1418 and g.421.peg.1369) or (g.421.peg.1350 and g.421.peg.4058 and g.421.peg.786 and g.421.peg.331 and (g.421.peg.2494 or g.421.peg.1429) and g.421.peg.4104) | -

Genes: 223926.1.peg.2654, 223926.1.peg.470, 223926.1.peg.471, 223926.1.peg.2562, 223926.1.peg.1600, 223926.1.peg.3487, 223926.1.peg.2026, 223926.1.peg.178, g.421.peg.1841, g.421.peg.1418, g.421.peg.1369, g.421.peg.1350, g.421.peg.4058, g.421.peg.786, g.421.peg.331, g.421.peg.2494, g.421.peg.1429, g.421.peg.4104